Cofactor and Prosthetic Group Metabolism in an organism or community that the file does not name
Subsystem of L_helveticus_CNRZ32 (BioSystemsUM/lab_models), a genome-scale metabolic model of an organism or community that the file does not name. It holds 5 reactions and 4 genes.
The model file names no subsystems; reactions are grouped by the subsystem or pathway that their identifiers have in BiGG, VMH, KEGG or MetaCyc, so a group may be only a fragment of its pathway.

1. ATP:GTP 3'-diphosphotransferase, EC 2.7.6.5
   ATP + GTP -> AMP + Guanosine 3-diphosphate 5-triphosphate + H+  (cytoplasm)
   Genes: LHE_RS15285 or LHE_RS16900

2. Malonyl-ACP methyl ester C-acyltransferase decarboxylating
   Malonyl-[acp] methyl ester + H+ + Malonyl acyl carrier protein <-> 3-Ketoglutaryl-[acp] methyl ester + Acyl carrier Protein + CO2  (cytoplasm)
   Genes: fabF

3. 3-Ketoglutaryl-ACP methyl ester reduction
   3-Ketoglutaryl-[acp] methyl ester + H+ + NADPH <-> 3-Hydroxyglutaryl-acyl-carrier protein methyl ester + NADP+  (cytoplasm)
   Genes: LHE_RS15355

4. Enoylglutaryl-ACP methyl ester C-acyltransferase decarboxylating
   Glutaryl-acyl-carrier protein methyl ester + H+ + Malonyl acyl carrier protein <-> 3-Ketopimeloyl-[acp] methyl ester + Acyl carrier Protein + CO2  (cytoplasm)
   Genes: fabF

5. 3-Ketopimeloyl-ACP methyl ester reductase
   3-Ketopimeloyl-[acp] methyl ester + H+ + NADPH -> 3-Hydroxypimeloyl-acyl-carrier protein methyl ester + NADP+  (cytoplasm)
   Genes: LHE_RS15355